Helicobacter_pylori_J99_SEED_model (yw595/SEED): Sucrose Metabolism
Organism: Helicobacter pylori J99
3 reactions and 2 genes.

1. UTP:alpha-D-glucose-1-phosphate uridylyltransferase (rxn00213), EC 2.7.7.9
   UTP + Glucose-1-phosphate <=> PPi + UDP-glucose  (cytosol)
   Genes: peg.587

2. ATP:D-glucose 6-phosphotransferase (rxn01169), EC 2.7.1.1
   ATP + beta-D-Glucose <=> ADP + beta-D-Glucose 6-phosphate  (cytosol)
   Genes: peg.1024

3. ATP:D-glucose 6-phosphotransferase (rxn00216), EC 2.7.1.2
   ATP + D-Glucose <=> ADP + D-glucose-6-phosphate  (cytosol)
   Genes: peg.1024

Genes: peg.587, peg.1024